A KEGG organism pathway
Organism: Flavobacterium sp. SLB02 (Prokaryotes > Bacteria > Bacteroidota > Flavobacterium)
Genes are placed on KEGG's reference pathway by orthology. The organism may not use every step.
Only part of this genome's gene assignments is listed here.

## Reactions
- L-Homoserine => O-Phospho-L-homoserine. ATP + L-Homoserine <=> ADP + O-Phospho-L-homoserine (R01771, EC 2.7.1.39). Catalysed by homoserine kinase: GIY83_12035.
- L-Homocysteine => L-Methionine. 5-Methyltetrahydrofolate + L-Homocysteine <=> Tetrahydrofolate + L-Methionine (R00946, EC 2.1.1.13). Catalysed by 5-methyltetrahydrofolate--homocysteine methyltransferase: metH (GIY83_17350).
- S-Adenosyl-L-methionine => S-Adenosyl-L-homocysteine. S-Adenosyl-L-methionine + DNA cytosine <=> S-Adenosyl-L-homocysteine + 5-Methylcytosine in DNA (R04858, EC 2.1.1.37). Catalysed by DNA (cytosine-5)-methyltransferase 1: dcm (GIY83_04840), dcm (GIY83_04870).
- Mercaptopyruvate => Pyruvate. Mercaptopyruvate + Thioredoxin <=> Hydrogen sulfide + Pyruvate + Thioredoxin disulfide (R03105, EC 2.8.1.2). Catalysed by thiosulfate/3-mercaptopyruvate sulfurtransferase: GIY83_11780.
- O-Phospho-L-serine <=> 3-Phosphonooxypyruvate. O-Phospho-L-serine + 2-Oxoglutarate <=> 3-Phosphonooxypyruvate + L-Glutamate (R04173, EC 2.6.1.52). Catalysed by phosphoserine aminotransferase: serC (GIY83_12610).
- O-Acetyl-L-serine => S-Sulfo-L-cysteine. O-Acetyl-L-serine + Thiosulfate <=> S-Sulfo-L-cysteine + Acetate (R03132, EC 2.5.1.144). Catalysed by S-sulfo-L-cysteine synthase (O-acetyl-L-serine-dependent): cysM (GIY83_12440).
- (2R)-3-Sulfolactate <=> 3-Sulfopyruvate. (2R)-3-Sulfolactate + NAD+ <=> 3-Sulfopyruvate + NADH + H+ (R07136, EC 1.1.1.37). Catalysed by malate dehydrogenase: mdh (GIY83_13720).

Name of this pathway: Cysteine and methionine metabolism - Flavobacterium sp. SLB02
KEGG pathway flz00270
Class: Metabolism > Amino acid metabolism

Cysteine and methionine are sulfur-containing amino acids. Cysteine is synthesized from serine through different pathways in different organism groups. In bacteria and plants, cysteine is converted from serine (via acetylserine) by transfer of hydrogen sulfide. In animals, methionine-derived homocysteine is used as sulfur source and its condensation product with serine (cystathionine) is converted to cysteine. Cysteine is metabolized to pyruvate in multiple routes. Methionine is an essential amino acid, which animals cannot synthesize. In bacteria and plants, methionine is synthesized from aspartate. S-Adenosylmethionine (SAM), synthesized from methionine and ATP, is a methyl group donor in many important transfer reactions including DNA methylation for regulation of gene expression. SAM may also be used to regenerate methionine in the methionine salvage pathway.
